AGORA2 Salmonella enterica subsp enterica serovar Newport str CVM 21559: Glycolysis/gluconeogenesis
Organism: Salmonella enterica subsp enterica serovar Newport str CVM 21559
37 reactions and 62 genes.

1. 6-phospho-beta-glucosidase (6PHBG), EC 3.2.1.86
   H2O + Salicin 6-phosphate → 2-(Hydroxymethyl)phenol + D-Glucose 6-phosphate  (cytosol)
   Genes: WP_001230141.1 or SEEN559_RS28185 or WP_000078778.1 or WP_001270479.1
   MetaNetX MNXR68225

2. alpha-D-Glucose 6-phosphate ketol-isomerase (G6PI), EC 5.3.1.9
   D-Glucose 6-phosphate ⇌ beta-D-glucose 6-phosphate  (cytosol)
   Genes: WP_000790042.1 or SEEN559_RS38520
   MetaNetX MNXR69084

3. beta-D-Glucose 6-phosphate ketol-isomerase (G6PI3), EC 5.3.1.9
   beta-D-glucose 6-phosphate ⇌ D-Fructose 6-phosphate  (cytosol)
   Genes: SEEN559_RS38520 or WP_000790042.1
   MetaNetX MNXR82946

4. Phosphofructokinase (PFK), EC 2.7.1.11
   ATP + D-Fructose 6-phosphate → ADP + D-Fructose 1,6-bisphosphate + H+  (cytosol)
   Genes: 789647.3.3783_23.peg or 789647.3.73_22.peg
   MetaNetX MNXR102507

5. Fructose-Bisphosphate Aldolase (FBA), EC 4.1.2.13
   D-Fructose 1,6-bisphosphate ⇌ Dihydroxyacetone phosphate + Glyceraldehyde 3-phosphate  (cytosol)
   Genes: 789647.3.1259_4.peg or 789647.3.899_5.peg
   Rhea 14732; KEGG R01068; MetaNetX MNXR99459

6. Triose-Phosphate Isomerase (TPI), EC 5.3.1.1
   Dihydroxyacetone phosphate ⇌ Glyceraldehyde 3-phosphate  (cytosol)
   Genes: 789647.3.53_45.peg
   KEGG R01015; MetaNetX MNXR104918

7. Glyceraldehyde-3-Phosphate Dehydrogenase (GAPD), EC 1.2.1.12, 1.2.1.59
   Glyceraldehyde 3-phosphate + NAD+ + phosphate ⇌ 3-Phospho-D-glyceroyl phosphate + H+ + NADH  (cytosol)
   Rhea 10303; KEGG R01061; MetaNetX MNXR100040

8. Acylphosphatase (ACYP), EC 3.6.1.7
   3-Phospho-D-glyceroyl phosphate + H2O → 3-Phospho-D-glycerate + H+ + phosphate  (cytosol)
   Genes: SEEN559_RS43775
   KEGG R01515; MetaNetX MNXR95410

9. Phosphoglycerate Kinase (PGK), EC 2.7.2.3
   3-Phospho-D-glycerate + ATP ⇌ 3-Phospho-D-glyceroyl phosphate + ADP  (cytosol)
   Genes: 789647.3.900_30.peg
   Rhea 14804; KEGG R01512; MetaNetX MNXR102538

10. Diphosphoglyceromutase (DPGM), EC 5.4.2.4
   3-Phospho-D-glyceroyl phosphate ⇌ 2,3-bisphosphonato-D-glycerate(5-) + H+  (cytosol)
   Genes: SEEN559_RS29695 or SEEN559_RS29815 or WP_000790549.1
   MetaNetX MNXR97765

11. D-Glyceraldehyde-3-phosphate:NADP+ oxidoreductase(phosphorylating) (GAPD_NADP), EC 1.2.1.13, 1.2.1.59
   Glyceraldehyde 3-phosphate + NADP+ + phosphate ⇌ 3-Phospho-D-glyceroyl phosphate + H+ + NADPH  (cytosol)
   Genes: 789647.3.2773_12.peg
   MetaNetX MNXR50925

12. Phosphoglycerate Mutase (PGM), EC 5.4.2.1, 5.4.2.11, 5.4.2.12
   D-Glycerate 2-phosphate ⇌ 3-Phospho-D-glycerate  (cytosol)
   Genes: 789647.3.2703_33.peg or 789647.3.496_33.peg
   Rhea 15904; KEGG R01518; MetaNetX MNXR102547

13. Fructose-Bisphosphatase (FBP), EC 3.1.3.11
   D-Fructose 1,6-bisphosphate + H2O → D-Fructose 6-phosphate + phosphate  (cytosol)
   Genes: 789647.3.2878_8.peg or 789647.3.49_10.peg
   MetaNetX MNXR99465

14. Glucose-6-Phosphate Isomerase (PGI), EC 5.3.1.9
   D-Glucose 6-phosphate ⇌ D-Fructose 6-phosphate  (cytosol)
   Genes: 789647.3.3077_27.peg
   MetaNetX MNXR102535

15. Phosphoglucomutase (PGMT), EC 5.4.2.2, 5.4.2.5, 5.4.2.8
   D-Glucose 1-phosphate ⇌ D-Glucose 6-phosphate  (cytosol)
   Genes: SEEN559_RS38825
   KEGG R08639; MetaNetX MNXR102548

16. Salicin 6 phosphate glucohydrolase (6PHBG2), EC 3.2.1.86
   H2O + Salicin 6-phosphate → 2-(Hydroxymethyl)phenol + beta-D-glucose 6-phosphate  (cytosol)
   Genes: (WP_000078778.1 or WP_001270479.1 or WP_001230141.1 or SEEN559_RS28185) or (WP_001270479.1 or WP_000078778.1 or SEEN559_RS28185 or WP_001230141.1)
   MetaNetX MNXR54928

17. Arbutin 6-phosphate glucohydrolase (AB6PGH), EC 3.2.1.86
   Arbutin 6-phosphate + H2O → D-Glucose 6-phosphate + Hydroquinone  (cytosol)
   Genes: WP_001230141.1 or SEEN559_RS28185 or WP_000078778.1 or WP_001270479.1
   MetaNetX MNXR80352

18. Arbutin 6-phosphate glucohydrolase (AB6PGH2), EC 3.2.1.86
   Arbutin 6-phosphate + H2O → beta-D-glucose 6-phosphate + Hydroquinone  (cytosol)
   Genes: (WP_001270479.1 or WP_000078778.1 or SEEN559_RS28185 or WP_001230141.1) or (WP_001270479.1 or WP_000078778.1 or SEEN559_RS28185 or WP_001230141.1)
   MetaNetX MNXR79708

19. alcohol dehydrogenase (ethanol) (ALCD2x), EC 1.1.1.1, 1.1.1.71
   Ethanol + NAD+ ⇌ Acetaldehyde + H+ + NADH  (cytosol)
   Genes: (WP_000152557.1 or SEEN559_RS45340 or SEEN559_RS26675 or WP_000864928.1 or SEEN559_RS31300 or SEEN559_RS37350) or (SEEN559_RS31300 or SEEN559_RS37350 or SEEN559_RS45340 or WP_000152557.1 or SEEN559_RS26675 or WP_000864928.1)
   Rhea 25293; KEGG R00754; MetaNetX MNXR95725

20. Aldehyde Dehydrogenase (Acetaldehyde, NAD) (ALDD2x), EC 1.2.1.3, 1.2.1.5
   Acetaldehyde + H2O + NAD+ → Acetate + 2 H+ + NADH  (cytosol)
   Genes: WP_000153505.1 or WP_001097672.1 or SEEN559_RS28580 or WP_000183985.1
   Rhea 25297; KEGG R00710; MetaNetX MNXR95749

21. Acetyl Coenzyme A Synthetase (ACS), EC 6.2.1.1
   Acetate + ATP + CoA → Acetyl-CoA + AMP + Diphosphate  (cytosol)
   Genes: SEEN559_RS38270 or WP_000083877.1
   Rhea 23179; KEGG R00235; MetaNetX MNXR95413

22. Thiamin diphosphate carboxylase (THMPPC)
   Acetaldehyde + Thiamine diphosphate ⇌ Hydroxy ethyl Thiamin diphosphate  (cytosol)
   Genes: SEEN559_RS39590 or SEEN559_RS39590
   MetaNetX MNXR73687

23. aldehyde dehydrogenase D glyceraldehyde NAD (ALDD8x)
   D-Glyceraldehyde + H2O + NAD+ → D-glycerate + 2 H+ + NADH  (cytosol)
   Genes: WP_000183985.1 or SEEN559_RS28580 or WP_001097672.1 or WP_000153505.1

24. 6-phospho-beta-glucosidase (BGLA1), EC 3.2.1.86
   6-Phospho-beta-D-glucosyl-(1,4)-D-glucose + H2O → D-Glucose 6-phosphate + D-glucose  (cytosol)
   Genes: (WP_001230141.1 or SEEN559_RS28185 or WP_000078778.1 or WP_001270479.1) or (SEEN559_RS28185 or WP_001230141.1 or WP_001270479.1 or WP_000078778.1)
   MetaNetX MNXR93692

25. aldose 1-epimerase (glucose), reversible (GALM1r), EC 5.1.3.3
   beta D-glucose ⇌ D-glucose  (cytosol)
   Genes: (SEEN559_RS26425 or WP_000555579.1) or SEEN559_RS26440
   MetaNetX MNXR93728

26. Hexokinase (D-Glucose:ATP) (HEX1), EC 2.7.1.1, 2.7.1.2
   ATP + D-glucose → ADP + D-Glucose 6-phosphate + H+  (cytosol)
   Genes: SEEN559_RS39600 or WP_000170380.1
   Rhea 17828; KEGG R00299; MetaNetX MNXR100612

27. Enolase (ENO), EC 4.2.1.11
   D-Glycerate 2-phosphate ⇌ H2O + Phosphoenolpyruvate  (cytosol)
   Genes: 789647.3.769_3.peg
   Rhea 10167; KEGG R00658; MetaNetX MNXR97932

28. Pyruvate Kinase (PYK), EC 2.7.1.40
   ADP + H+ + Phosphoenolpyruvate → ATP + Pyruvate  (cytosol)
   Genes: 789647.3.3605_36.peg or 789647.3.3732_36.peg
   Rhea 18160; KEGG R00200; MetaNetX MNXR103371

29. L-Lactate Dehydrogenase (LDH_L), EC 1.1.1.27
   L-lactate + NAD+ ⇌ H+ + NADH + Pyruvate  (cytosol)
   Genes: SEEN559_RS35965 or SEEN559_RS35965
   Rhea 23447; KEGG R00703; MetaNetX MNXR101040

30. phosphoenolpyruvate synthase (PPS), EC 2.7.9.2
   ATP + H2O + Pyruvate → AMP + 2 H+ + Phosphoenolpyruvate + phosphate  (cytosol)
   Genes: SEEN559_RS41790 or WP_000069340.1
   MetaNetX MNXR4414

31. fructose-1-phosphate kinase (FRUK), EC 2.7.1.56
   ATP + D-Fructose 1-phosphate → ADP + D-Fructose 1,6-bisphosphate + H+  (cytosol)
   Genes: (unknown gene and (WP_000091249.1 or SEEN559_RS30335 or WP_001520582.1)) or (SEEN559_RS26430 or WP_001049370.1)
   MetaNetX MNXR2301

32. Glucose-1-phosphatase, irreversible (G1PPi)
   D-Glucose 1-phosphate + H2O → D-glucose + phosphate  (cytosol)
   Genes: SEEN559_RS35850 or WP_000965698.1

33. glucose-1-phosphate adenylyltransferase (GLGC), EC 2.7.7.27
   ATP + D-Glucose 1-phosphate + H+ → ADP alpha-D-glucoside(2-) + Diphosphate  (cytosol)
   Genes: (WP_000253995.1 or SEEN559_RS32815) and unknown gene
   MetaNetX MNXR33815

34. ATPD-glucose 6-phosphotransferase (HEXb), EC 2.7.1.1
   ATP + beta D-glucose → ADP + beta-D-glucose 6-phosphate + H+  (cytosol)
   Genes: WP_000170380.1 or SEEN559_RS39600
   MetaNetX MNXR5673

35. pyruvate dehydrogenase (dihydrolipoamide dehydrogenase) (PDHc), EC 1.8.1.4
   dihydrolipoamide + NAD+ → H+ + lipoamide + NADH  (cytosol)
   Genes: SEEN559_RS34105 or WP_000972957.1
   MetaNetX MNXR55548

36. 3-Phospho-D-erythronate hydro-lyase (PEHL)
   3-Phospho-D-erythronate ⇌ H2O + Phosphoenol-4-deoxy-3-tetrulosonate  (cytosol)
   Genes: SEEN559_RS40085 or WP_001255569.1

37. Phosphofructokinase (PFK_2), EC 2.7.1.11
   ATP + D-Tagatose 6-phosphate → ADP + H+ + D-Tagatose 1,6-biphosphate  (cytosol)
   Genes: ((WP_000091249.1 or SEEN559_RS30335 or WP_001520582.1) and unknown gene) or SEEN559_RS24405 or WP_000988259.1 or (SEEN559_RS26430 or WP_001049370.1)
   MetaNetX MNXR4173